Generated by homology with MetaCyc database (JunGeng/Microbiota-D3): formaldehyde assimilation I (serine pathway)
Organism: Roseburia hominis
4 reactions and 5 genes.

1. hydroxypyruvate reductase;hydroxypyruvate oxidoreductase;hydroxypyruvate reductase Me, EC 1.1.1.81
   (R)-glycerate + NAD(P)+ ⇌ NADH-P-OR-NOP + hydroxypyruvate + H+  (system)
   Genes: WP_014080913.1

2. serine hydroxymethyltransferase;5,10-methylenetetrahydrofolate:glycine hydroxymethyltransferase, EC 2.1.2.1
   L-serine + H4PteGlun ⇌ glycine + (-)CH2H4folate + H2O  (system)
   Genes: WP_044024681.1

3. glycerate 2-kinase, EC 2.7.1.165
   ATP + (R)-glycerate → 2-phospho-D-glycerate + ADP + H+  (system)
   Genes: WP_014080267.1

4. enolase;phosphoglycerate enolase;phosphopyruvate hydratase, EC 4.2.1.11
   2-phospho-D-glycerate ⇌ phosphoenolpyruvate + H2O  (system)
   Genes: WP_014080388.1 or WP_044024975.1